A KEGG organism pathway
Organism: Alteromonas stellipolaris R10SW13 (Prokaryotes > Bacteria > other Gammaproteobacteria > Alteromonas) (part 1 of 9)
Derived from the reference map by orthology, which does not show that the pathway is active here.

Reaction sequence 1:
(1) Acetyl-[acyl-carrier protein] + Malonyl-[acyl-carrier protein] <=> Acetoacetyl-[acp]. Acetyl-[acyl-carrier protein] + Malonyl-[acyl-carrier protein] <=> Acetoacetyl-[acp] + CO2 + Acyl-carrier protein (R04355, EC 2.3.1.179, 2.3.1.41). Catalysed by 3-oxoacyl-[acyl-carrier-protein] synthase I: AVL56_12605; 3-oxoacyl-[acyl-carrier-protein] synthase II: AVL56_06870.
(2) Acetoacetyl-[acp] <=> (3R)-3-Hydroxybutanoyl-[acyl-carrier protein]. (3R)-3-Hydroxybutanoyl-[acyl-carrier protein] + NADP+ <=> Acetoacetyl-[acp] + NADPH + H+ (R04533, EC 1.1.1.100). Catalysed by 3-oxoacyl-[acyl-carrier protein] reductase: AVL56_06730, fabG (AVL56_06880), AVL56_10185, AVL56_14250, AVL56_16335.
(3) (3R)-3-Hydroxybutanoyl-[acyl-carrier protein] <=> But-2-enoyl-[acyl-carrier protein]. (3R)-3-Hydroxybutanoyl-[acyl-carrier protein] <=> But-2-enoyl-[acyl-carrier protein] + H2O (R04428, EC 4.2.1.59). Catalysed by 3-hydroxyacyl-[acyl-carrier protein] dehydratase / trans-2-decenoyl-[acyl-carrier protein] isomerase: AVL56_05190; 3-hydroxyacyl-[acyl-carrier-protein] dehydratase: AVL56_04890.
(4) But-2-enoyl-[acyl-carrier protein] <=> Butyryl-[acp]. Butyryl-[acp] + NAD+ <=> But-2-enoyl-[acyl-carrier protein] + NADH + H+ (R04429, EC 1.3.1.9). Catalysed by enoyl-[acyl-carrier protein] reductase / trans-2-enoyl-CoA reductase (NAD+): AVL56_16945.
(5) Butyryl-[acp] + Malonyl-[acyl-carrier protein] <=> 3-Oxohexanoyl-[acp]. Butyryl-[acp] + Malonyl-[acyl-carrier protein] <=> 3-Oxohexanoyl-[acp] + CO2 + Acyl-carrier protein (R04952, EC 2.3.1.179, 2.3.1.41). Catalysed by 3-oxoacyl-[acyl-carrier-protein] synthase I: AVL56_12605; 3-oxoacyl-[acyl-carrier-protein] synthase II: AVL56_06870.
(6) 3-Oxohexanoyl-[acp] <=> (3R)-3-Hydroxyhexanoyl-[acyl-carrier protein]. (3R)-3-Hydroxyhexanoyl-[acyl-carrier protein] + NADP+ <=> 3-Oxohexanoyl-[acp] + NADPH + H+ (R04953, EC 1.1.1.100). Catalysed by 3-oxoacyl-[acyl-carrier protein] reductase: AVL56_06730, fabG, AVL56_10185, AVL56_14250, AVL56_16335.
(7) (3R)-3-Hydroxyhexanoyl-[acyl-carrier protein] <=> trans-Hex-2-enoyl-[acp]. (3R)-3-Hydroxyhexanoyl-[acyl-carrier protein] <=> trans-Hex-2-enoyl-[acp] + H2O (R04954, EC 4.2.1.59). Catalysed by 3-hydroxyacyl-[acyl-carrier protein] dehydratase / trans-2-decenoyl-[acyl-carrier protein] isomerase: AVL56_05190; 3-hydroxyacyl-[acyl-carrier-protein] dehydratase: AVL56_04890.
(8) trans-Hex-2-enoyl-[acp] <=> Hexanoyl-[acp]. Hexanoyl-[acp] + NAD+ <=> trans-Hex-2-enoyl-[acp] + NADH + H+ (R04955, EC 1.3.1.9). Catalysed by enoyl-[acyl-carrier protein] reductase / trans-2-enoyl-CoA reductase (NAD+): AVL56_16945.
(9) Hexanoyl-[acp] + Malonyl-[acyl-carrier protein] <=> 3-Oxooctanoyl-[acp]. Hexanoyl-[acp] + Malonyl-[acyl-carrier protein] <=> 3-Oxooctanoyl-[acp] + CO2 + Acyl-carrier protein (R04957, EC 2.3.1.179, 2.3.1.41). Catalysed by 3-oxoacyl-[acyl-carrier-protein] synthase I: AVL56_12605; 3-oxoacyl-[acyl-carrier-protein] synthase II: AVL56_06870.
(10) 3-Oxooctanoyl-[acp] <=> (3R)-3-Hydroxyoctanoyl-[acyl-carrier protein]. (3R)-3-Hydroxyoctanoyl-[acyl-carrier protein] + NADP+ <=> 3-Oxooctanoyl-[acp] + NADPH + H+ (R04536, EC 1.1.1.100). Catalysed by 3-oxoacyl-[acyl-carrier protein] reductase: AVL56_06730, fabG, AVL56_10185, AVL56_14250, AVL56_16335.
(11) (3R)-3-Hydroxyoctanoyl-[acyl-carrier protein] <=> trans-Oct-2-enoyl-[acp]. (3R)-3-Hydroxyoctanoyl-[acyl-carrier protein] <=> trans-Oct-2-enoyl-[acp] + H2O (R04537, EC 4.2.1.59). Catalysed by 3-hydroxyacyl-[acyl-carrier protein] dehydratase / trans-2-decenoyl-[acyl-carrier protein] isomerase: AVL56_05190; 3-hydroxyacyl-[acyl-carrier-protein] dehydratase: AVL56_04890.
(12) trans-Oct-2-enoyl-[acp] <=> Octanoyl-[acp]. Octanoyl-[acp] + NAD+ <=> trans-Oct-2-enoyl-[acp] + NADH + H+ (R04958, EC 1.3.1.9). Catalysed by enoyl-[acyl-carrier protein] reductase / trans-2-enoyl-CoA reductase (NAD+): AVL56_16945.
(13) Octanoyl-[acp] + Malonyl-[acyl-carrier protein] <=> 3-Oxodecanoyl-[acp]. Octanoyl-[acp] + Malonyl-[acyl-carrier protein] <=> 3-Oxodecanoyl-[acp] + CO2 + Acyl-carrier protein (R04960, EC 2.3.1.179, 2.3.1.41). Catalysed by 3-oxoacyl-[acyl-carrier-protein] synthase I: AVL56_12605; 3-oxoacyl-[acyl-carrier-protein] synthase II: AVL56_06870.
(14) 3-Oxodecanoyl-[acp] <=> (3R)-3-Hydroxydecanoyl-[acyl-carrier protein]. (3R)-3-Hydroxydecanoyl-[acyl-carrier protein] + NADP+ <=> 3-Oxodecanoyl-[acp] + NADPH (R04534, EC 1.1.1.100). Catalysed by 3-oxoacyl-[acyl-carrier protein] reductase: AVL56_06730, fabG, AVL56_10185, AVL56_14250, AVL56_16335.
(15) (3R)-3-Hydroxydecanoyl-[acyl-carrier protein] <=> trans-Dec-2-enoyl-[acp]. (3R)-3-Hydroxydecanoyl-[acyl-carrier protein] <=> trans-Dec-2-enoyl-[acp] + H2O (R04535, EC 4.2.1.59). Catalysed by 3-hydroxyacyl-[acyl-carrier protein] dehydratase / trans-2-decenoyl-[acyl-carrier protein] isomerase: AVL56_05190; 3-hydroxyacyl-[acyl-carrier-protein] dehydratase: AVL56_04890.
(16) trans-Dec-2-enoyl-[acp] <=> Decanoyl-[acp]. Decanoyl-[acp] + NAD+ <=> trans-Dec-2-enoyl-[acp] + NADH + H+ (R04961, EC 1.3.1.9). Catalysed by enoyl-[acyl-carrier protein] reductase / trans-2-enoyl-CoA reductase (NAD+): AVL56_16945.
(17) Decanoyl-[acp] + Malonyl-[acyl-carrier protein] <=> 3-Oxododecanoyl-[acp]. Decanoyl-[acp] + Malonyl-[acyl-carrier protein] <=> 3-Oxododecanoyl-[acp] + CO2 + Acyl-carrier protein (R04963, EC 2.3.1.179, 2.3.1.41). Catalysed by 3-oxoacyl-[acyl-carrier-protein] synthase I: AVL56_12605; 3-oxoacyl-[acyl-carrier-protein] synthase II: AVL56_06870.
(18) 3-Oxododecanoyl-[acp] <=> (3R)-3-Hydroxydodecanoyl-[acyl-carrier protein]. (3R)-3-Hydroxydodecanoyl-[acyl-carrier protein] + NADP+ <=> 3-Oxododecanoyl-[acp] + NADPH + H+ (R04964, EC 1.1.1.100). Catalysed by 3-oxoacyl-[acyl-carrier protein] reductase: AVL56_06730, fabG, AVL56_10185, AVL56_14250, AVL56_16335.
(19) (3R)-3-Hydroxydodecanoyl-[acyl-carrier protein] <=> trans-Dodec-2-enoyl-[acp]. (3R)-3-Hydroxydodecanoyl-[acyl-carrier protein] <=> trans-Dodec-2-enoyl-[acp] + H2O (R04965, EC 4.2.1.59). Catalysed by 3-hydroxyacyl-[acyl-carrier protein] dehydratase / trans-2-decenoyl-[acyl-carrier protein] isomerase: AVL56_05190; 3-hydroxyacyl-[acyl-carrier-protein] dehydratase: AVL56_04890.
(20) trans-Dodec-2-enoyl-[acp] <=> Dodecanoyl-[acyl-carrier protein]. Dodecanoyl-[acyl-carrier protein] + NAD+ <=> trans-Dodec-2-enoyl-[acp] + NADH + H+ (R04724, EC 1.3.1.9). Catalysed by enoyl-[acyl-carrier protein] reductase / trans-2-enoyl-CoA reductase (NAD+): AVL56_16945.
(21) Dodecanoyl-[acyl-carrier protein] + Malonyl-[acyl-carrier protein] <=> 3-Oxotetradecanoyl-[acp]. Dodecanoyl-[acyl-carrier protein] + Malonyl-[acyl-carrier protein] <=> 3-Oxotetradecanoyl-[acp] + CO2 + Acyl-carrier protein (R04726, EC 2.3.1.179, 2.3.1.41). Catalysed by 3-oxoacyl-[acyl-carrier-protein] synthase I: AVL56_12605; 3-oxoacyl-[acyl-carrier-protein] synthase II: AVL56_06870.
(22) 3-Oxotetradecanoyl-[acp] <=> (3R)-3-Hydroxytetradecanoyl-[acyl-carrier protein]. (3R)-3-Hydroxytetradecanoyl-[acyl-carrier protein] + NADP+ <=> 3-Oxotetradecanoyl-[acp] + NADPH + H+ (R04566, EC 1.1.1.100). Catalysed by 3-oxoacyl-[acyl-carrier protein] reductase: AVL56_06730, fabG, AVL56_10185, AVL56_14250, AVL56_16335.
(23) (3R)-3-Hydroxytetradecanoyl-[acyl-carrier protein] <=> trans-Tetradec-2-enoyl-[acp]. (3R)-3-Hydroxytetradecanoyl-[acyl-carrier protein] <=> trans-Tetradec-2-enoyl-[acp] + H2O (R04568, EC 4.2.1.59). Catalysed by 3-hydroxyacyl-[acyl-carrier protein] dehydratase / trans-2-decenoyl-[acyl-carrier protein] isomerase: AVL56_05190; 3-hydroxyacyl-[acyl-carrier-protein] dehydratase: AVL56_04890.
(24) trans-Tetradec-2-enoyl-[acp] <=> Tetradecanoyl-[acp]. Tetradecanoyl-[acp] + NAD+ <=> trans-Tetradec-2-enoyl-[acp] + NADH + H+ (R04966, EC 1.3.1.9). Catalysed by enoyl-[acyl-carrier protein] reductase / trans-2-enoyl-CoA reductase (NAD+): AVL56_16945.
(25) Tetradecanoyl-[acp] + Malonyl-[acyl-carrier protein] <=> 3-Oxohexadecanoyl-[acp]. Tetradecanoyl-[acp] + Malonyl-[acyl-carrier protein] <=> 3-Oxohexadecanoyl-[acp] + CO2 + Acyl-carrier protein (R04968, EC 2.3.1.179, 2.3.1.41). Catalysed by 3-oxoacyl-[acyl-carrier-protein] synthase I: AVL56_12605; 3-oxoacyl-[acyl-carrier-protein] synthase II: AVL56_06870.
(26) 3-Oxohexadecanoyl-[acp] <=> (3R)-3-Hydroxypalmitoyl-[acyl-carrier protein]. (3R)-3-Hydroxypalmitoyl-[acyl-carrier protein] + NADP+ <=> 3-Oxohexadecanoyl-[acp] + NADPH + H+ (R04543, EC 1.1.1.100). Catalysed by 3-oxoacyl-[acyl-carrier protein] reductase: AVL56_06730, fabG, AVL56_10185, AVL56_14250, AVL56_16335.
(27) (3R)-3-Hydroxypalmitoyl-[acyl-carrier protein] <=> trans-Hexadec-2-enoyl-[acp]. (3R)-3-Hydroxypalmitoyl-[acyl-carrier protein] <=> trans-Hexadec-2-enoyl-[acp] + H2O (R04544, EC 4.2.1.59). Catalysed by 3-hydroxyacyl-[acyl-carrier protein] dehydratase / trans-2-decenoyl-[acyl-carrier protein] isomerase: AVL56_05190; 3-hydroxyacyl-[acyl-carrier-protein] dehydratase: AVL56_04890.
(28) trans-Hexadec-2-enoyl-[acp] <=> Hexadecanoyl-[acp]. Hexadecanoyl-[acp] + NAD+ <=> trans-Hexadec-2-enoyl-[acp] + NADH + H+ (R04969, EC 1.3.1.9). Catalysed by enoyl-[acyl-carrier protein] reductase / trans-2-enoyl-CoA reductase (NAD+): AVL56_16945.

Reaction sequence 2:
(1) Palmitoyl-CoA <=> trans-Hexadec-2-enoyl-CoA. Palmitoyl-CoA + FAD <=> trans-Hexadec-2-enoyl-CoA + FADH2 (R01279, EC 1.3.8.7, 1.3.99.-). Catalysed by acyl-CoA dehydrogenase: AVL56_00650, AVL56_11480; acyl-CoA dehydrogenase: fadE (AVL56_05930), AVL56_14095.
(2) trans-Hexadec-2-enoyl-CoA <=> (S)-3-Hydroxyhexadecanoyl-CoA. (S)-3-Hydroxyhexadecanoyl-CoA <=> trans-Hexadec-2-enoyl-CoA + H2O (R04738, EC 4.2.1.17). Catalysed by 3-hydroxyacyl-CoA dehydrogenase / enoyl-CoA hydratase / 3-hydroxybutyryl-CoA epimerase: fadJ (AVL56_09195); 3-hydroxyacyl-CoA dehydrogenase / enoyl-CoA hydratase / 3-hydroxybutyryl-CoA epimerase / enoyl-CoA isomerase: fadB (AVL56_02695).
(3) (S)-3-Hydroxyhexadecanoyl-CoA <=> 3-Oxopalmitoyl-CoA. (S)-3-Hydroxyhexadecanoyl-CoA + NAD+ <=> 3-Oxopalmitoyl-CoA + NADH + H+ (R04737, EC 1.1.1.35). Catalysed by 3-hydroxyacyl-CoA dehydrogenase / enoyl-CoA hydratase / 3-hydroxybutyryl-CoA epimerase: fadJ; 3-hydroxyacyl-CoA dehydrogenase / enoyl-CoA hydratase / 3-hydroxybutyryl-CoA epimerase / enoyl-CoA isomerase: fadB; 3-hydroxyacyl-CoA dehydrogenase: AVL56_11445.
(4) 3-Oxopalmitoyl-CoA <=> Tetradecanoyl-CoA + Acetyl-CoA. Tetradecanoyl-CoA + Acetyl-CoA <=> CoA + 3-Oxopalmitoyl-CoA (R03991, EC 2.3.1.16). Catalysed by acetyl-CoA acyltransferase: AVL56_11440, fadA (AVL56_02690), AVL56_09200.
(5) Tetradecanoyl-CoA <=> trans-Tetradec-2-enoyl-CoA. Tetradecanoyl-CoA + FAD <=> trans-Tetradec-2-enoyl-CoA + FADH2 (R03990, EC 1.3.8.7, 1.3.99.-). Catalysed by acyl-CoA dehydrogenase: AVL56_00650, AVL56_11480; acyl-CoA dehydrogenase: fadE, AVL56_14095.
(6) trans-Tetradec-2-enoyl-CoA <=> (S)-3-Hydroxytetradecanoyl-CoA. (S)-3-Hydroxytetradecanoyl-CoA <=> trans-Tetradec-2-enoyl-CoA + H2O (R04740, EC 4.2.1.17). Catalysed by 3-hydroxyacyl-CoA dehydrogenase / enoyl-CoA hydratase / 3-hydroxybutyryl-CoA epimerase: fadJ; 3-hydroxyacyl-CoA dehydrogenase / enoyl-CoA hydratase / 3-hydroxybutyryl-CoA epimerase / enoyl-CoA isomerase: fadB.
(7) (S)-3-Hydroxytetradecanoyl-CoA <=> 3-Oxotetradecanoyl-CoA. (S)-3-Hydroxytetradecanoyl-CoA + NAD+ <=> 3-Oxotetradecanoyl-CoA + NADH (R04739, EC 1.1.1.35). Catalysed by 3-hydroxyacyl-CoA dehydrogenase / enoyl-CoA hydratase / 3-hydroxybutyryl-CoA epimerase: fadJ; 3-hydroxyacyl-CoA dehydrogenase / enoyl-CoA hydratase / 3-hydroxybutyryl-CoA epimerase / enoyl-CoA isomerase: fadB; 3-hydroxyacyl-CoA dehydrogenase: AVL56_11445.
(8) 3-Oxotetradecanoyl-CoA <=> Lauroyl-CoA + Acetyl-CoA. Lauroyl-CoA + Acetyl-CoA <=> CoA + 3-Oxotetradecanoyl-CoA (R03858, EC 2.3.1.16). Catalysed by acetyl-CoA acyltransferase: AVL56_11440, fadA, AVL56_09200.
(9) Lauroyl-CoA <=> 2-trans-Dodecenoyl-CoA. Lauroyl-CoA + FAD <=> 2-trans-Dodecenoyl-CoA + FADH2 (R03857, EC 1.3.8.7, 1.3.99.-). Catalysed by acyl-CoA dehydrogenase: AVL56_00650, AVL56_11480; acyl-CoA dehydrogenase: fadE, AVL56_14095.
(10) 2-trans-Dodecenoyl-CoA <=> (S)-3-Hydroxydodecanoyl-CoA. (S)-3-Hydroxydodecanoyl-CoA <=> 2-trans-Dodecenoyl-CoA + H2O (R04170, EC 4.2.1.17). Catalysed by 3-hydroxyacyl-CoA dehydrogenase / enoyl-CoA hydratase / 3-hydroxybutyryl-CoA epimerase: fadJ; 3-hydroxyacyl-CoA dehydrogenase / enoyl-CoA hydratase / 3-hydroxybutyryl-CoA epimerase / enoyl-CoA isomerase: fadB.
(11) (S)-3-Hydroxydodecanoyl-CoA <=> 3-Oxododecanoyl-CoA. (S)-3-Hydroxydodecanoyl-CoA + NAD+ <=> 3-Oxododecanoyl-CoA + NADH + H+ (R04741, EC 1.1.1.35). Catalysed by 3-hydroxyacyl-CoA dehydrogenase / enoyl-CoA hydratase / 3-hydroxybutyryl-CoA epimerase: fadJ; 3-hydroxyacyl-CoA dehydrogenase / enoyl-CoA hydratase / 3-hydroxybutyryl-CoA epimerase / enoyl-CoA isomerase: fadB; 3-hydroxyacyl-CoA dehydrogenase: AVL56_11445.
(12) 3-Oxododecanoyl-CoA <=> Decanoyl-CoA + Acetyl-CoA. Decanoyl-CoA + Acetyl-CoA <=> CoA + 3-Oxododecanoyl-CoA (R04742, EC 2.3.1.16). Catalysed by acetyl-CoA acyltransferase: AVL56_11440, fadA, AVL56_09200.
(13) Decanoyl-CoA <=> trans-Dec-2-enoyl-CoA. Decanoyl-CoA + FAD <=> trans-Dec-2-enoyl-CoA + FADH2 (R04754, EC 1.3.8.7, 1.3.99.-). Catalysed by acyl-CoA dehydrogenase: AVL56_00650, AVL56_11480; acyl-CoA dehydrogenase: fadE, AVL56_14095.
(14) trans-Dec-2-enoyl-CoA <=> (S)-Hydroxydecanoyl-CoA. (S)-Hydroxydecanoyl-CoA <=> trans-Dec-2-enoyl-CoA + H2O (R04744, EC 4.2.1.17). Catalysed by 3-hydroxyacyl-CoA dehydrogenase / enoyl-CoA hydratase / 3-hydroxybutyryl-CoA epimerase: fadJ; 3-hydroxyacyl-CoA dehydrogenase / enoyl-CoA hydratase / 3-hydroxybutyryl-CoA epimerase / enoyl-CoA isomerase: fadB.
(15) (S)-Hydroxydecanoyl-CoA <=> 3-Oxodecanoyl-CoA. (S)-Hydroxydecanoyl-CoA + NAD+ <=> 3-Oxodecanoyl-CoA + NADH + H+ (R04743, EC 1.1.1.35). Catalysed by 3-hydroxyacyl-CoA dehydrogenase: AVL56_11445.
(16) 3-Oxodecanoyl-CoA <=> Octanoyl-CoA + Acetyl-CoA. Octanoyl-CoA + Acetyl-CoA <=> CoA + 3-Oxodecanoyl-CoA (R03778, EC 2.3.1.16). Catalysed by acetyl-CoA acyltransferase: AVL56_11440, fadA, AVL56_09200.
(17) Octanoyl-CoA <=> trans-Oct-2-enoyl-CoA. Octanoyl-CoA + FAD <=> trans-Oct-2-enoyl-CoA + FADH2 (R03777, EC 1.3.8.7, 1.3.99.-). Catalysed by acyl-CoA dehydrogenase: AVL56_00650, AVL56_11480; acyl-CoA dehydrogenase: fadE, AVL56_14095.
(18) trans-Oct-2-enoyl-CoA <=> (S)-3-Hydroxyoctanoyl-CoA. (S)-3-Hydroxyoctanoyl-CoA <=> trans-Oct-2-enoyl-CoA + H2O (R04746, EC 4.2.1.17). Catalysed by 3-hydroxyacyl-CoA dehydrogenase / enoyl-CoA hydratase / 3-hydroxybutyryl-CoA epimerase: fadJ; 3-hydroxyacyl-CoA dehydrogenase / enoyl-CoA hydratase / 3-hydroxybutyryl-CoA epimerase / enoyl-CoA isomerase: fadB.
(19) (S)-3-Hydroxyoctanoyl-CoA <=> 3-Oxooctanoyl-CoA. (S)-3-Hydroxyoctanoyl-CoA + NAD+ <=> 3-Oxooctanoyl-CoA + NADH + H+ (R04745, EC 1.1.1.35). Catalysed by 3-hydroxyacyl-CoA dehydrogenase / enoyl-CoA hydratase / 3-hydroxybutyryl-CoA epimerase: fadJ; 3-hydroxyacyl-CoA dehydrogenase / enoyl-CoA hydratase / 3-hydroxybutyryl-CoA epimerase / enoyl-CoA isomerase: fadB; 3-hydroxyacyl-CoA dehydrogenase: AVL56_11445.
(20) 3-Oxooctanoyl-CoA <=> Hexanoyl-CoA + Acetyl-CoA. Hexanoyl-CoA + Acetyl-CoA <=> CoA + 3-Oxooctanoyl-CoA (R04747, EC 2.3.1.16). Catalysed by acetyl-CoA acyltransferase: AVL56_11440, fadA, AVL56_09200.
(21) Hexanoyl-CoA <=> trans-Hex-2-enoyl-CoA. Hexanoyl-CoA + FAD <=> trans-Hex-2-enoyl-CoA + FADH2 (R04751, EC 1.3.8.7, 1.3.99.-). Catalysed by acyl-CoA dehydrogenase: AVL56_00650, AVL56_11480; acyl-CoA dehydrogenase: fadE, AVL56_14095.
(22) trans-Hex-2-enoyl-CoA <=> (S)-Hydroxyhexanoyl-CoA. (S)-Hydroxyhexanoyl-CoA <=> trans-Hex-2-enoyl-CoA + H2O (R04749, EC 4.2.1.17). Catalysed by 3-hydroxyacyl-CoA dehydrogenase / enoyl-CoA hydratase / 3-hydroxybutyryl-CoA epimerase: fadJ; 3-hydroxyacyl-CoA dehydrogenase / enoyl-CoA hydratase / 3-hydroxybutyryl-CoA epimerase / enoyl-CoA isomerase: fadB.
(23) (S)-Hydroxyhexanoyl-CoA <=> 3-Oxohexanoyl-CoA. (S)-Hydroxyhexanoyl-CoA + NAD+ <=> 3-Oxohexanoyl-CoA + NADH + H+ (R04748, EC 1.1.1.35). Catalysed by 3-hydroxyacyl-CoA dehydrogenase / enoyl-CoA hydratase / 3-hydroxybutyryl-CoA epimerase: fadJ; 3-hydroxyacyl-CoA dehydrogenase / enoyl-CoA hydratase / 3-hydroxybutyryl-CoA epimerase / enoyl-CoA isomerase: fadB; 3-hydroxyacyl-CoA dehydrogenase: AVL56_11445.
(24) 3-Oxohexanoyl-CoA <=> Butanoyl-CoA + Acetyl-CoA. Acetyl-CoA + Butanoyl-CoA <=> CoA + 3-Oxohexanoyl-CoA (R01177, EC 2.3.1.16, 2.3.1.9). Catalysed by acetyl-CoA C-acetyltransferase: AVL56_07150, AVL56_11440; acetyl-CoA acyltransferase: AVL56_11440, fadA, AVL56_09200.
(25) Butanoyl-CoA <=> Crotonoyl-CoA. Butanoyl-CoA + FAD <=> FADH2 + Crotonoyl-CoA (R01175, EC 1.3.8.7, 1.3.99.-). Catalysed by acyl-CoA dehydrogenase: AVL56_00650, AVL56_11480; acyl-CoA dehydrogenase: fadE, AVL56_14095.
(26) Crotonoyl-CoA <=> (S)-3-Hydroxybutanoyl-CoA. (S)-3-Hydroxybutanoyl-CoA <=> Crotonoyl-CoA + H2O (R03026, EC 4.2.1.17). Catalysed by 3-hydroxyacyl-CoA dehydrogenase / enoyl-CoA hydratase / 3-hydroxybutyryl-CoA epimerase: fadJ; 3-hydroxyacyl-CoA dehydrogenase / enoyl-CoA hydratase / 3-hydroxybutyryl-CoA epimerase / enoyl-CoA isomerase: fadB.
(27) (S)-3-Hydroxybutanoyl-CoA <=> Acetoacetyl-CoA. (S)-3-Hydroxybutanoyl-CoA + NAD+ <=> Acetoacetyl-CoA + NADH + H+ (R01975, EC 1.1.1.35). Catalysed by 3-hydroxyacyl-CoA dehydrogenase / enoyl-CoA hydratase / 3-hydroxybutyryl-CoA epimerase: fadJ; 3-hydroxyacyl-CoA dehydrogenase / enoyl-CoA hydratase / 3-hydroxybutyryl-CoA epimerase / enoyl-CoA isomerase: fadB; 3-hydroxyacyl-CoA dehydrogenase: AVL56_11445.
(28) Acetoacetyl-CoA <=> Acetyl-CoA. 2 Acetyl-CoA <=> CoA + Acetoacetyl-CoA (R00238, EC 2.3.1.16, 2.3.1.9). Catalysed by acetyl-CoA C-acetyltransferase: AVL56_07150, AVL56_11440; acetyl-CoA acyltransferase: AVL56_11440, fadA, AVL56_09200.

Reaction sequence 3 (genes listed for only part of it):
(1) GTP <=> Formamidopyrimidine nucleoside triphosphate. GTP + H2O <=> Formamidopyrimidine nucleoside triphosphate (R00428, EC 3.5.4.16). Catalysed by GTP cyclohydrolase IA: folE (AVL56_18075).
(2) Formamidopyrimidine nucleoside triphosphate <=> 2,5-Diaminopyrimidine nucleoside triphosphate. Formamidopyrimidine nucleoside triphosphate + H2O <=> 2,5-Diaminopyrimidine nucleoside triphosphate + Formate (R05046, EC 3.5.4.16). Catalysed by GTP cyclohydrolase IA: folE.
(3) 2,5-Diaminopyrimidine nucleoside triphosphate <=> 2,5-Diamino-6-(5'-triphosphoryl-3',4'-trihydroxy-2'-oxopentyl)-amino-4-oxopyrimidine (R05048, EC 3.5.4.16). Catalysed by GTP cyclohydrolase IA: folE.
(4) 2,5-Diamino-6-(5'-triphosphoryl-3',4'-trihydroxy-2'-oxopentyl)-amino-4-oxopyrimidine <=> 7,8-Dihydroneopterin 3'-triphosphate. 7,8-Dihydroneopterin 3'-triphosphate + H2O <=> 2,5-Diamino-6-(5'-triphosphoryl-3',4'-trihydroxy-2'-oxopentyl)-amino-4-oxopyrimidine (R04639, EC 3.5.4.16). Catalysed by GTP cyclohydrolase IA: folE.
(5) 7,8-Dihydroneopterin 3'-triphosphate <=> Dihydroneopterin phosphate. 7,8-Dihydroneopterin 3'-triphosphate + H2O <=> Dihydroneopterin phosphate + Diphosphate (R04638, EC 3.6.1.67). Catalysed by dihydroneopterin triphosphate diphosphatase: AVL56_08970.
(6) Dihydroneopterin phosphate <=> 7,8-Dihydroneopterin. Reaction R04621. No gene is listed for this step.
* Alternative to steps 5-6: 7,8-Dihydroneopterin 3'-triphosphate <=> 7,8-Dihydroneopterin. 7,8-Dihydroneopterin 3'-triphosphate + 3 H2O <=> 7,8-Dihydroneopterin + 3 Orthophosphate (R04620, EC 3.1.3.1). Catalysed by alkaline phosphatase: AVL56_13860; alkaline phosphatase D: AVL56_17470.
(7) 7,8-Dihydroneopterin <=> 6-(Hydroxymethyl)-7,8-dihydropterin. 7,8-Dihydroneopterin <=> Glycolaldehyde + 6-(Hydroxymethyl)-7,8-dihydropterin (R03504, EC 4.1.2.25). Catalysed by 7,8-dihydroneopterin aldolase/epimerase/oxygenase: AVL56_03490.
(8) 6-(Hydroxymethyl)-7,8-dihydropterin <=> 6-Hydroxymethyl-7,8-dihydropterin diphosphate. ATP + 6-(Hydroxymethyl)-7,8-dihydropterin <=> AMP + 6-Hydroxymethyl-7,8-dihydropterin diphosphate (R03503, EC 2.7.6.3). Catalysed by 2-amino-4-hydroxy-6-hydroxymethyldihydropteridine diphosphokinase: AVL56_03495, AVL56_17795.
(9) From the product of step 7: 6-(Hydroxymethyl)-7,8-dihydropterin <=> Dihydropteroate. 6-(Hydroxymethyl)-7,8-dihydropterin + 4-Aminobenzoate <=> Dihydropteroate + H2O (R03066, EC 2.5.1.15). Catalysed by dihydropteroate synthase: folP (AVL56_06400).
(10) From the product of step 8: 6-Hydroxymethyl-7,8-dihydropterin diphosphate <=> Dihydropteroate. 6-Hydroxymethyl-7,8-dihydropterin diphosphate + 4-Aminobenzoate <=> Diphosphate + Dihydropteroate (R03067, EC 2.5.1.15). Catalysed by dihydropteroate synthase: folP.
(11) Dihydropteroate <=> Dihydrofolate. ATP + Dihydropteroate + L-Glutamate <=> ADP + Orthophosphate + Dihydrofolate (R02237, EC 6.3.2.12, 6.3.2.17). Catalysed by dihydrofolate synthase / folylpolyglutamate synthase: AVL56_12565.
(12) Dihydrofolate <=> Tetrahydrofolate. Tetrahydrofolate + NAD+ <=> Dihydrofolate + NADH + H+ (R00936, EC 1.5.1.3). Catalysed by dihydrofolate reductase: AVL56_02760. Alternatively: Tetrahydrofolate + NADP+ <=> Dihydrofolate + NADPH + H+ (R00939, EC 1.5.1.3). Catalysed by dihydrofolate reductase: AVL56_02760.

Reaction sequence 4:
(1) Acetyl-CoA + Oxaloacetate <=> Citrate. Citrate + CoA <=> Acetyl-CoA + H2O + Oxaloacetate (R00351, EC 2.3.3.1, 2.3.3.5). Catalysed by citrate synthase: gltA (AVL56_10780); 2-methylcitrate synthase: AVL56_15725.
(2) Citrate <=> Isocitrate. Citrate <=> cis-Aconitate + H2O (R01325, EC 4.2.1.3). Catalysed by aconitate hydratase: acnA (AVL56_01690); aconitate hydratase 2 / 2-methylisocitrate dehydratase: AVL56_03630, AVL56_03640. Then: Isocitrate <=> cis-Aconitate + H2O (R01900, EC 4.2.1.3). Catalysed by aconitate hydratase: acnA; aconitate hydratase 2 / 2-methylisocitrate dehydratase: AVL56_03630, AVL56_03640. Alternatively: Citrate <=> Isocitrate (R01324, EC 4.2.1.3). Catalysed by aconitate hydratase: acnA; aconitate hydratase 2 / 2-methylisocitrate dehydratase: AVL56_03630, AVL56_03640.
(3) Isocitrate <=> 2-Oxoglutarate. Isocitrate + NADP+ <=> Oxalosuccinate + NADPH + H+ (R01899, EC 1.1.1.42). Catalysed by isocitrate dehydrogenase: AVL56_06580. Then: Oxalosuccinate <=> 2-Oxoglutarate + CO2 (R00268, EC 1.1.1.42). Catalysed by isocitrate dehydrogenase: AVL56_06580. Alternatively: Isocitrate + NADP+ <=> 2-Oxoglutarate + CO2 + NADPH + H+ (R00267, EC 1.1.1.42). Catalysed by isocitrate dehydrogenase: AVL56_06580. Alternatively: Isocitrate + NAD+ <=> 2-Oxoglutarate + CO2 + NADH + H+ (R00709, EC 1.1.1.41). Catalysed by isocitrate dehydrogenase (NAD+): AVL56_04720.
(4) 2-Oxoglutarate + Enzyme N6-(lipoyl)lysine => [Dihydrolipoyllysine-residue succinyltransferase] S-succinyldihydrolipoyllysine. 2-Oxoglutarate + Thiamin diphosphate <=> 3-Carboxy-1-hydroxypropyl-ThPP + CO2 (R00621, EC 1.2.4.2). Catalysed by 2-oxoglutarate dehydrogenase E1 component: AVL56_10755. Then: 3-Carboxy-1-hydroxypropyl-ThPP + Enzyme N6-(lipoyl)lysine <=> [Dihydrolipoyllysine-residue succinyltransferase] S-succinyldihydrolipoyllysine + Thiamin diphosphate (R03316, EC 1.2.4.2). Catalysed by 2-oxoglutarate dehydrogenase E1 component: AVL56_10755. Alternatively: 2-Oxoglutarate + Enzyme N6-(lipoyl)lysine <=> [Dihydrolipoyllysine-residue succinyltransferase] S-succinyldihydrolipoyllysine + CO2 (R01700, EC 1.2.4.2). Catalysed by 2-oxoglutarate dehydrogenase E1 component: AVL56_10755.
(5) [Dihydrolipoyllysine-residue succinyltransferase] S-succinyldihydrolipoyllysine => Succinyl-CoA + Enzyme N6-(dihydrolipoyl)lysine. Succinyl-CoA + Enzyme N6-(dihydrolipoyl)lysine <=> CoA + [Dihydrolipoyllysine-residue succinyltransferase] S-succinyldihydrolipoyllysine (R02570, EC 2.3.1.61). Catalysed by 2-oxoglutarate dehydrogenase E2 component (dihydrolipoamide succinyltransferase): AVL56_10750.
(6) Enzyme N6-(dihydrolipoyl)lysine <=> Enzyme N6-(lipoyl)lysine. Enzyme N6-(dihydrolipoyl)lysine + NAD+ <=> Enzyme N6-(lipoyl)lysine + NADH + H+ (R07618, EC 1.8.1.4). Catalysed by dihydrolipoyl dehydrogenase: AVL56_15165.
(7) Succinyl-CoA <=> Succinate. ATP + Succinate + CoA <=> ADP + Orthophosphate + Succinyl-CoA (R00405, EC 6.2.1.5). Catalysed by succinyl-CoA synthetase alpha subunit: AVL56_10740; succinyl-CoA synthetase beta subunit: sucC (AVL56_10745).
(8) Succinate <=> Fumarate. Quinone + Succinate <=> Hydroquinone + Fumarate (R02164, EC 1.3.5.1). Catalysed by succinate dehydrogenase flavoprotein subunit: sdhA (AVL56_10765); succinate dehydrogenase iron-sulfur subunit: sdhB (AVL56_10760); succinate dehydrogenase cytochrome b subunit: AVL56_10775; succinate dehydrogenase membrane anchor subunit: sdhD (AVL56_10770).
(9) Fumarate <=> (S)-Malate. (S)-Malate <=> Fumarate + H2O (R01082, EC 4.2.1.2). Catalysed by fumarate hydratase, class I: AVL56_05035; fumarate hydratase, class II: aspA (AVL56_15925).
(10) (S)-Malate <=> Oxaloacetate. (S)-Malate + NAD+ <=> Oxaloacetate + NADH + H+ (R00342, EC 1.1.1.37). Catalysed by malate dehydrogenase: AVL56_16965.

Reaction sequence 5:
(1) beta-D-Glucose 6-phosphate <=> D-Glucono-1,5-lactone 6-phosphate. beta-D-Glucose 6-phosphate + NADP+ <=> D-Glucono-1,5-lactone 6-phosphate + NADPH + H+ (R02736, EC 1.1.1.363, 1.1.1.49). Catalysed by glucose-6-phosphate 1-dehydrogenase: AVL56_11990. Alternatively: beta-D-Glucose 6-phosphate + NAD+ <=> D-Glucono-1,5-lactone 6-phosphate + NADH + H+ (R10907, EC 1.1.1.363). Catalysed by glucose-6-phosphate 1-dehydrogenase: AVL56_11990.
(2) D-Glucono-1,5-lactone 6-phosphate <=> 6-Phospho-D-gluconate. D-Glucono-1,5-lactone 6-phosphate + H2O <=> 6-Phospho-D-gluconate (R02035, EC 3.1.1.31). Catalysed by 6-phosphogluconolactonase: AVL56_11985.
(3) 6-Phospho-D-gluconate <=> D-Ribulose 5-phosphate. 6-Phospho-D-gluconate + NADP+ <=> D-Ribulose 5-phosphate + CO2 + NADPH + H+ (R01528, EC 1.1.1.44). Catalysed by 6-phosphogluconate dehydrogenase: AVL56_11940. Alternatively: 6-Phospho-D-gluconate + NAD+ <=> D-Ribulose 5-phosphate + CO2 + NADH + H+ (R10221, EC 1.1.1.343). Catalysed by 6-phosphogluconate dehydrogenase: AVL56_11940.
(4) D-Ribulose 5-phosphate <=> D-Xylulose 5-phosphate (R01529, EC 5.1.3.1). Catalysed by ribulose-phosphate 3-epimerase: AVL56_01970.
(5) From the product of step 3: D-Ribulose 5-phosphate <=> D-Ribose 5-phosphate. D-Ribose 5-phosphate <=> D-Ribulose 5-phosphate (R01056, EC 5.3.1.6). Catalysed by ribose 5-phosphate isomerase A: AVL56_15100.
(6) D-Ribose 5-phosphate + D-Xylulose 5-phosphate <=> Sedoheptulose 7-phosphate + D-Glyceraldehyde 3-phosphate. Sedoheptulose 7-phosphate + D-Glyceraldehyde 3-phosphate <=> D-Ribose 5-phosphate + D-Xylulose 5-phosphate (R01641, EC 2.2.1.1). Catalysed by transketolase: AVL56_04030.
(7) Sedoheptulose 7-phosphate + D-Glyceraldehyde 3-phosphate <=> D-Erythrose 4-phosphate + D-Fructose 6-phosphate (R08575, EC 2.2.1.2). Catalysed by transaldolase: AVL56_15505.
(8) D-Erythrose 4-phosphate + D-Xylulose 5-phosphate <=> D-Fructose 6-phosphate + D-Glyceraldehyde 3-phosphate. D-Fructose 6-phosphate + D-Glyceraldehyde 3-phosphate <=> D-Erythrose 4-phosphate + D-Xylulose 5-phosphate (R01067, EC 2.2.1.1). Catalysed by transketolase: AVL56_04030.
(9) D-Fructose 6-phosphate <=> alpha-D-Glucose 6-phosphate. alpha-D-Glucose 6-phosphate <=> D-Fructose 6-phosphate (R13199, EC 5.3.1.9). Catalysed by glucose-6-phosphate isomerase: AVL56_15510.
(10) alpha-D-Glucose 6-phosphate <=> beta-D-Glucose 6-phosphate (R02739, EC 5.1.3.15, 5.3.1.9). Catalysed by glucose-6-phosphate 1-epimerase: AVL56_11965; glucose-6-phosphate isomerase: AVL56_15510.

Reaction sequence 6:
(1) Pyruvate <=> (S)-2-Acetolactate. (S)-2-Acetolactate + CO2 <=> 2 Pyruvate (R00226, EC 2.2.1.6). Catalysed by acetolactate synthase I/II/III large subunit: AVL56_02255, AVL56_18190; acetolactate synthase I/III small subunit: ilvH (AVL56_02260).
(2) (S)-2-Acetolactate <=> 3-Hydroxy-3-methyl-2-oxobutanoic acid (R05071, EC 1.1.1.86). Catalysed by ketol-acid reductoisomerase: AVL56_19570.
(3) 3-Hydroxy-3-methyl-2-oxobutanoic acid => (R)-2,3-Dihydroxy-3-methylbutanoate. (R)-2,3-Dihydroxy-3-methylbutanoate + NADP+ <=> 3-Hydroxy-3-methyl-2-oxobutanoic acid + NADPH + H+ (R04440, EC 1.1.1.86). Catalysed by ketol-acid reductoisomerase: AVL56_19570.
* Alternative to steps 2-3: (S)-2-Acetolactate => (R)-2,3-Dihydroxy-3-methylbutanoate. (R)-2,3-Dihydroxy-3-methylbutanoate + NADP+ <=> (S)-2-Acetolactate + NADPH + H+ (R04439, EC 1.1.1.86). Catalysed by ketol-acid reductoisomerase: AVL56_19570.
(4) (R)-2,3-Dihydroxy-3-methylbutanoate <=> 3-Methyl-2-oxobutanoic acid. (R)-2,3-Dihydroxy-3-methylbutanoate <=> 3-Methyl-2-oxobutanoic acid + H2O (R04441, EC 4.2.1.9). Catalysed by dihydroxy-acid dehydratase: AVL56_19545.
(5) 3-Methyl-2-oxobutanoic acid <=> L-Valine. L-Valine + 2-Oxoglutarate <=> 3-Methyl-2-oxobutanoic acid + L-Glutamate (R01214, EC 2.6.1.42). Catalysed by branched-chain amino acid aminotransferase: AVL56_19550.
(6) New starting compound: 2-Oxobutanoate <=> (S)-2-Aceto-2-hydroxybutanoate. Pyruvate + 2-Oxobutanoate <=> (S)-2-Aceto-2-hydroxybutanoate + CO2 (R08648, EC 2.2.1.6). Catalysed by acetolactate synthase I/II/III large subunit: AVL56_02255, AVL56_18190; acetolactate synthase I/III small subunit: ilvH.
(7) (S)-2-Aceto-2-hydroxybutanoate <=> (R)-3-Hydroxy-3-methyl-2-oxopentanoate (R05069, EC 1.1.1.86). Catalysed by ketol-acid reductoisomerase: AVL56_19570.
(8) (R)-3-Hydroxy-3-methyl-2-oxopentanoate => (R)-2,3-Dihydroxy-3-methylpentanoate. (R)-2,3-Dihydroxy-3-methylpentanoate + NADP+ <=> (R)-3-Hydroxy-3-methyl-2-oxopentanoate + NADPH + H+ (R05068, EC 1.1.1.86). Catalysed by ketol-acid reductoisomerase: AVL56_19570.
(9) (R)-2,3-Dihydroxy-3-methylpentanoate <=> (S)-3-Methyl-2-oxopentanoic acid. (R)-2,3-Dihydroxy-3-methylpentanoate <=> (S)-3-Methyl-2-oxopentanoic acid + H2O (R05070, EC 4.2.1.9). Catalysed by dihydroxy-acid dehydratase: AVL56_19545.
(10) (S)-3-Methyl-2-oxopentanoic acid <=> L-Isoleucine. L-Isoleucine + 2-Oxoglutarate <=> (S)-3-Methyl-2-oxopentanoic acid + L-Glutamate (R02199, EC 2.6.1.42). Catalysed by branched-chain amino acid aminotransferase: AVL56_19550.

The pathway described above: Metabolic pathways - Alteromonas stellipolaris R10SW13
KEGG pathway aaw01100
Class: Pathway map
